ecModel (SysBioChalmers/EnzymeConstrained_humanModels): Transport (part 22 of 114)
Organism: Homo sapiens
21726 reactions and 2353 genes.
The model file names no subsystems; reactions are grouped by the subsystem or pathway that their identifiers have in BiGG, VMH, KEGG or MetaCyc, so a group may be only a fragment of its pathway.

reaction | equation | compartment | EC | gene rule | PMID
HMR_2501No2: (No2) | 6.61376e-11 prot_Q9BW72 [extracellular] + pmet_HMR_2501 [cytosol] -> 2-trans-9,12,15,18,21-all-cis-tetracosahexaenoyl-CoA [cytosol] + H2O [cytosol] | several | - | HIGD2A | -
HMR_2501No3: (No3) | 6.61376e-11 prot_B0YJ81 [extracellular] + pmet_HMR_2501 [cytosol] -> 2-trans-9,12,15,18,21-all-cis-tetracosahexaenoyl-CoA [cytosol] + H2O [cytosol] | several | - | HACD1 | -
HMR_2501No4: (No4) | 6.61376e-11 prot_Q5VWC8 [extracellular] + pmet_HMR_2501 [cytosol] -> 2-trans-9,12,15,18,21-all-cis-tetracosahexaenoyl-CoA [cytosol] + H2O [cytosol] | several | - | HACD4 | -
HMR_2501No5: (No5) | 6.61376e-11 prot_Q6Y1H2 [extracellular] + pmet_HMR_2501 [cytosol] -> 2-trans-9,12,15,18,21-all-cis-tetracosahexaenoyl-CoA [cytosol] + H2O [cytosol] | several | - | HACD2 | -
HMR_2503No1: (No1) | 0.00162443 prot_Q9NZ01 [extracellular] + pmet_HMR_2503 [cytosol] -> (9Z,12Z,15Z,18Z,21Z)-tetracosapentaenoyl-CoA [cytosol] + NADP+ [cytosol] | several | - | TECR | -
HMR_2503No2: (No2) | 0.00162443 prot_Q5HYJ1 [extracellular] + pmet_HMR_2503 [cytosol] -> (9Z,12Z,15Z,18Z,21Z)-tetracosapentaenoyl-CoA [cytosol] + NADP+ [cytosol] | several | - | TECRL | -
HMR_2505No1: (No1) | 0.00734085 prot_O95864 [extracellular] + pmet_HMR_2505 [cytosol] -> (6Z,9Z,12Z,15Z,18Z,21Z)-tetracosahexaenoyl-CoA [cytosol] + 2 H2O [cytosol] + NAD+ [cytosol] | several | - | FADS2 | -
HMR_2505No2: (No2) | 0.000793651 prot_O60427 [extracellular] + pmet_HMR_2505 [cytosol] -> (6Z,9Z,12Z,15Z,18Z,21Z)-tetracosahexaenoyl-CoA [cytosol] + 2 H2O [cytosol] + NAD+ [cytosol] | several | - | FADS1 | -
HMR_2505No3: (No3) | 0.000793651 prot_Q9Y5Q0 [extracellular] + pmet_HMR_2505 [cytosol] -> (6Z,9Z,12Z,15Z,18Z,21Z)-tetracosahexaenoyl-CoA [cytosol] + 2 H2O [cytosol] + NAD+ [cytosol] | several | - | FADS3 | -
HMR_2510No1: (No1) | 12.8601 prot_O15254 [extracellular] + pmet_HMR_2510 [peroxisome] -> delta2-THA-CoA [peroxisome] + H2O2 [peroxisome] | several | - | ACOX3 | -
HMR_2510No2: (No2) | pmet_HMR_2510 [peroxisome] + 12.8601 prot_Q15067 [extracellular] -> delta2-THA-CoA [peroxisome] + H2O2 [peroxisome] | several | - | ACOX1 | -
HMR_2512No1: (No1) | 1.52877e-07 prot_Q08426 [extracellular] + pmet_HMR_2512 [peroxisome] -> 3-keto-THA-CoA [peroxisome] + H+ [peroxisome] + NADH [peroxisome] | several | - | EHHADH | -
HMR_2512No2: (No2) | pmet_HMR_2512 [peroxisome] + 1.41723e-06 prot_P51659 [extracellular] -> 3-keto-THA-CoA [peroxisome] + H+ [peroxisome] + NADH [peroxisome] | several | - | HSD17B4 | -
HMR_2513No1: (No1) | pmet_HMR_2513 [peroxisome] + 1.87688e-05 prot_P09110 [extracellular] -> (4Z,7Z,10Z,13Z,16Z,19Z)-docosahexaenoyl-CoA [peroxisome] + acetyl-CoA [peroxisome] | several | - | ACAA1 | -
HMR_2513No2: (No2) | pmet_HMR_2513 [peroxisome] + 1.87688e-05 prot_Q9ULV0 [extracellular] -> (4Z,7Z,10Z,13Z,16Z,19Z)-docosahexaenoyl-CoA [peroxisome] + acetyl-CoA [peroxisome] | several | - | MYO5B | -
HMR_2515No1: (No1) | 0.000102881 prot_Q9NYP7 [extracellular] + pmet_HMR_2515 [cytosol] -> 3-oxo-docosa-10,13,16,19-all-cis-tetraenoyl-CoA [cytosol] + CO2 [cytosol] + CoA [cytosol] | several | - | ELOVL5 | -
HMR_2515No2: (No2) | 0.000102881 prot_Q9BW60 [extracellular] + pmet_HMR_2515 [cytosol] -> 3-oxo-docosa-10,13,16,19-all-cis-tetraenoyl-CoA [cytosol] + CO2 [cytosol] + CoA [cytosol] | several | - | ELOVL1 | -
HMR_2515No3: (No3) | 0.000102881 prot_Q9GZR5 [extracellular] + pmet_HMR_2515 [cytosol] -> 3-oxo-docosa-10,13,16,19-all-cis-tetraenoyl-CoA [cytosol] + CO2 [cytosol] + CoA [cytosol] | several | - | ELOVL4 | -
HMR_2515No4: (No4) | 0.000102881 prot_Q9HB03 [extracellular] + pmet_HMR_2515 [cytosol] -> 3-oxo-docosa-10,13,16,19-all-cis-tetraenoyl-CoA [cytosol] + CO2 [cytosol] + CoA [cytosol] | several | - | ELOVL3 | -
HMR_2515No5: (No5) | 0.000102881 prot_A1L3X0 [extracellular] + pmet_HMR_2515 [cytosol] -> 3-oxo-docosa-10,13,16,19-all-cis-tetraenoyl-CoA [cytosol] + CO2 [cytosol] + CoA [cytosol] | several | - | ELOVL7 | -
HMR_2515No6: (No6) | 0.000102881 prot_Q9H5J4 [extracellular] + pmet_HMR_2515 [cytosol] -> 3-oxo-docosa-10,13,16,19-all-cis-tetraenoyl-CoA [cytosol] + CO2 [cytosol] + CoA [cytosol] | several | - | ELOVL6 | -
HMR_2515No7: (No7) | 0.000102881 prot_Q9NXB9 [extracellular] + pmet_HMR_2515 [cytosol] -> 3-oxo-docosa-10,13,16,19-all-cis-tetraenoyl-CoA [cytosol] + CO2 [cytosol] + CoA [cytosol] | several | - | ELOVL2 | -
HMR_2518No1: (No1) | 6.61376e-11 prot_Q9P035 [extracellular] + pmet_HMR_2518 [cytosol] -> H2O [cytosol] + trans,cis,cis,cis,cis-2,10,13,16,19-docosapentaenoyl-CoA [cytosol] | several | - | HACD3 | -
HMR_2518No2: (No2) | 6.61376e-11 prot_Q9BW72 [extracellular] + pmet_HMR_2518 [cytosol] -> H2O [cytosol] + trans,cis,cis,cis,cis-2,10,13,16,19-docosapentaenoyl-CoA [cytosol] | several | - | HIGD2A | -
HMR_2518No3: (No3) | 6.61376e-11 prot_B0YJ81 [extracellular] + pmet_HMR_2518 [cytosol] -> H2O [cytosol] + trans,cis,cis,cis,cis-2,10,13,16,19-docosapentaenoyl-CoA [cytosol] | several | - | HACD1 | -
HMR_2518No4: (No4) | 6.61376e-11 prot_Q5VWC8 [extracellular] + pmet_HMR_2518 [cytosol] -> H2O [cytosol] + trans,cis,cis,cis,cis-2,10,13,16,19-docosapentaenoyl-CoA [cytosol] | several | - | HACD4 | -
HMR_2518No5: (No5) | 6.61376e-11 prot_Q6Y1H2 [extracellular] + pmet_HMR_2518 [cytosol] -> H2O [cytosol] + trans,cis,cis,cis,cis-2,10,13,16,19-docosapentaenoyl-CoA [cytosol] | several | - | HACD2 | -
HMR_2520No1: (No1) | 0.00162443 prot_Q9NZ01 [extracellular] + pmet_HMR_2520 [cytosol] -> 10,13,16,19-docosatetraenoyl-CoA [cytosol] + NADP+ [cytosol] | several | - | TECR | -
HMR_2520No2: (No2) | 0.00162443 prot_Q5HYJ1 [extracellular] + pmet_HMR_2520 [cytosol] -> 10,13,16,19-docosatetraenoyl-CoA [cytosol] + NADP+ [cytosol] | several | - | TECRL | -
HMR_2522No1: (No1) | 0.000102881 prot_Q9NYP7 [extracellular] + pmet_HMR_2522 [cytosol] -> 3-oxo-tetracosa-12,15,18,21-all-cis-tetraenoyl-CoA [cytosol] + CO2 [cytosol] + CoA [cytosol] | several | - | ELOVL5 | -
HMR_2522No2: (No2) | 0.000102881 prot_Q9BW60 [extracellular] + pmet_HMR_2522 [cytosol] -> 3-oxo-tetracosa-12,15,18,21-all-cis-tetraenoyl-CoA [cytosol] + CO2 [cytosol] + CoA [cytosol] | several | - | ELOVL1 | -
HMR_2522No3: (No3) | 0.000102881 prot_Q9GZR5 [extracellular] + pmet_HMR_2522 [cytosol] -> 3-oxo-tetracosa-12,15,18,21-all-cis-tetraenoyl-CoA [cytosol] + CO2 [cytosol] + CoA [cytosol] | several | - | ELOVL4 | -
HMR_2522No4: (No4) | 0.000102881 prot_Q9HB03 [extracellular] + pmet_HMR_2522 [cytosol] -> 3-oxo-tetracosa-12,15,18,21-all-cis-tetraenoyl-CoA [cytosol] + CO2 [cytosol] + CoA [cytosol] | several | - | ELOVL3 | -
HMR_2522No5: (No5) | 0.000102881 prot_A1L3X0 [extracellular] + pmet_HMR_2522 [cytosol] -> 3-oxo-tetracosa-12,15,18,21-all-cis-tetraenoyl-CoA [cytosol] + CO2 [cytosol] + CoA [cytosol] | several | - | ELOVL7 | -
HMR_2522No6: (No6) | 0.000102881 prot_Q9H5J4 [extracellular] + pmet_HMR_2522 [cytosol] -> 3-oxo-tetracosa-12,15,18,21-all-cis-tetraenoyl-CoA [cytosol] + CO2 [cytosol] + CoA [cytosol] | several | - | ELOVL6 | -
HMR_2522No7: (No7) | 0.000102881 prot_Q9NXB9 [extracellular] + pmet_HMR_2522 [cytosol] -> 3-oxo-tetracosa-12,15,18,21-all-cis-tetraenoyl-CoA [cytosol] + CO2 [cytosol] + CoA [cytosol] | several | - | ELOVL2 | -
HMR_2526No1: (No1) | 6.61376e-11 prot_Q9P035 [extracellular] + pmet_HMR_2526 [cytosol] -> H2O [cytosol] + trans,cis,cis,cis,cis-2,12,15,18,21-tetracosapentaenoyl-CoA [cytosol] | several | - | HACD3 | -
HMR_2526No2: (No2) | 6.61376e-11 prot_Q9BW72 [extracellular] + pmet_HMR_2526 [cytosol] -> H2O [cytosol] + trans,cis,cis,cis,cis-2,12,15,18,21-tetracosapentaenoyl-CoA [cytosol] | several | - | HIGD2A | -
HMR_2526No3: (No3) | 6.61376e-11 prot_B0YJ81 [extracellular] + pmet_HMR_2526 [cytosol] -> H2O [cytosol] + trans,cis,cis,cis,cis-2,12,15,18,21-tetracosapentaenoyl-CoA [cytosol] | several | - | HACD1 | -
HMR_2526No4: (No4) | 6.61376e-11 prot_Q5VWC8 [extracellular] + pmet_HMR_2526 [cytosol] -> H2O [cytosol] + trans,cis,cis,cis,cis-2,12,15,18,21-tetracosapentaenoyl-CoA [cytosol] | several | - | HACD4 | -
HMR_2526No5: (No5) | 6.61376e-11 prot_Q6Y1H2 [extracellular] + pmet_HMR_2526 [cytosol] -> H2O [cytosol] + trans,cis,cis,cis,cis-2,12,15,18,21-tetracosapentaenoyl-CoA [cytosol] | several | - | HACD2 | -
HMR_2528No1: (No1) | 0.00162443 prot_Q9NZ01 [extracellular] + pmet_HMR_2528 [cytosol] -> 12,15,18,21-tetracosatetraenoyl-CoA [cytosol] + NADP+ [cytosol] | several | - | TECR | -
HMR_2528No2: (No2) | 0.00162443 prot_Q5HYJ1 [extracellular] + pmet_HMR_2528 [cytosol] -> 12,15,18,21-tetracosatetraenoyl-CoA [cytosol] + NADP+ [cytosol] | several | - | TECRL | -
HMR_2530No1: (No1) | 0.000102881 prot_Q9NYP7 [extracellular] + pmet_HMR_2530 [cytosol] -> 3-oxoeicosa-cis,cis,cis-11,14,17-trienoyl-CoA [cytosol] + CO2 [cytosol] + CoA [cytosol] | several | - | ELOVL5 | -
HMR_2530No2: (No2) | 0.000102881 prot_Q9BW60 [extracellular] + pmet_HMR_2530 [cytosol] -> 3-oxoeicosa-cis,cis,cis-11,14,17-trienoyl-CoA [cytosol] + CO2 [cytosol] + CoA [cytosol] | several | - | ELOVL1 | -
HMR_2530No3: (No3) | 0.000102881 prot_Q9GZR5 [extracellular] + pmet_HMR_2530 [cytosol] -> 3-oxoeicosa-cis,cis,cis-11,14,17-trienoyl-CoA [cytosol] + CO2 [cytosol] + CoA [cytosol] | several | - | ELOVL4 | -
HMR_2530No4: (No4) | 0.000102881 prot_Q9HB03 [extracellular] + pmet_HMR_2530 [cytosol] -> 3-oxoeicosa-cis,cis,cis-11,14,17-trienoyl-CoA [cytosol] + CO2 [cytosol] + CoA [cytosol] | several | - | ELOVL3 | -
HMR_2530No5: (No5) | 0.000102881 prot_A1L3X0 [extracellular] + pmet_HMR_2530 [cytosol] -> 3-oxoeicosa-cis,cis,cis-11,14,17-trienoyl-CoA [cytosol] + CO2 [cytosol] + CoA [cytosol] | several | - | ELOVL7 | -
HMR_2530No6: (No6) | 0.000102881 prot_Q9H5J4 [extracellular] + pmet_HMR_2530 [cytosol] -> 3-oxoeicosa-cis,cis,cis-11,14,17-trienoyl-CoA [cytosol] + CO2 [cytosol] + CoA [cytosol] | several | - | ELOVL6 | -
HMR_2530No7: (No7) | 0.000102881 prot_Q9NXB9 [extracellular] + pmet_HMR_2530 [cytosol] -> 3-oxoeicosa-cis,cis,cis-11,14,17-trienoyl-CoA [cytosol] + CO2 [cytosol] + CoA [cytosol] | several | - | ELOVL2 | -
HMR_2535No1: (No1) | 6.61376e-11 prot_Q9P035 [extracellular] + pmet_HMR_2535 [cytosol] -> H2O [cytosol] + trans,cis,cis,cis-2,11,14,17-eicosatetraenoyl-CoA [cytosol] | several | - | HACD3 | -
HMR_2535No2: (No2) | 6.61376e-11 prot_Q9BW72 [extracellular] + pmet_HMR_2535 [cytosol] -> H2O [cytosol] + trans,cis,cis,cis-2,11,14,17-eicosatetraenoyl-CoA [cytosol] | several | - | HIGD2A | -
HMR_2535No3: (No3) | 6.61376e-11 prot_B0YJ81 [extracellular] + pmet_HMR_2535 [cytosol] -> H2O [cytosol] + trans,cis,cis,cis-2,11,14,17-eicosatetraenoyl-CoA [cytosol] | several | - | HACD1 | -
HMR_2535No4: (No4) | 6.61376e-11 prot_Q5VWC8 [extracellular] + pmet_HMR_2535 [cytosol] -> H2O [cytosol] + trans,cis,cis,cis-2,11,14,17-eicosatetraenoyl-CoA [cytosol] | several | - | HACD4 | -
HMR_2535No5: (No5) | 6.61376e-11 prot_Q6Y1H2 [extracellular] + pmet_HMR_2535 [cytosol] -> H2O [cytosol] + trans,cis,cis,cis-2,11,14,17-eicosatetraenoyl-CoA [cytosol] | several | - | HACD2 | -
HMR_2537No1: (No1) | 0.00162443 prot_Q9NZ01 [extracellular] + pmet_HMR_2537 [cytosol] -> (11Z,14Z,17Z)-eicosatrienoyl-CoA [cytosol] + NADP+ [cytosol] | several | - | TECR | -
HMR_2537No2: (No2) | 0.00162443 prot_Q5HYJ1 [extracellular] + pmet_HMR_2537 [cytosol] -> (11Z,14Z,17Z)-eicosatrienoyl-CoA [cytosol] + NADP+ [cytosol] | several | - | TECRL | -
HMR_2540No1: (No1) | 0.000102881 prot_Q9NYP7 [extracellular] + pmet_HMR_2540 [cytosol] -> 3-oxo-docosa-13,16,19-all-cis-trienoyl-CoA [cytosol] + CO2 [cytosol] + CoA [cytosol] | several | - | ELOVL5 | -
HMR_2540No2: (No2) | 0.000102881 prot_Q9BW60 [extracellular] + pmet_HMR_2540 [cytosol] -> 3-oxo-docosa-13,16,19-all-cis-trienoyl-CoA [cytosol] + CO2 [cytosol] + CoA [cytosol] | several | - | ELOVL1 | -
HMR_2540No3: (No3) | 0.000102881 prot_Q9GZR5 [extracellular] + pmet_HMR_2540 [cytosol] -> 3-oxo-docosa-13,16,19-all-cis-trienoyl-CoA [cytosol] + CO2 [cytosol] + CoA [cytosol] | several | - | ELOVL4 | -
HMR_2540No4: (No4) | 0.000102881 prot_Q9HB03 [extracellular] + pmet_HMR_2540 [cytosol] -> 3-oxo-docosa-13,16,19-all-cis-trienoyl-CoA [cytosol] + CO2 [cytosol] + CoA [cytosol] | several | - | ELOVL3 | -
HMR_2540No5: (No5) | 0.000102881 prot_A1L3X0 [extracellular] + pmet_HMR_2540 [cytosol] -> 3-oxo-docosa-13,16,19-all-cis-trienoyl-CoA [cytosol] + CO2 [cytosol] + CoA [cytosol] | several | - | ELOVL7 | -
HMR_2540No6: (No6) | 0.000102881 prot_Q9H5J4 [extracellular] + pmet_HMR_2540 [cytosol] -> 3-oxo-docosa-13,16,19-all-cis-trienoyl-CoA [cytosol] + CO2 [cytosol] + CoA [cytosol] | several | - | ELOVL6 | -
HMR_2540No7: (No7) | 0.000102881 prot_Q9NXB9 [extracellular] + pmet_HMR_2540 [cytosol] -> 3-oxo-docosa-13,16,19-all-cis-trienoyl-CoA [cytosol] + CO2 [cytosol] + CoA [cytosol] | several | - | ELOVL2 | -
HMR_2542No1: (No1) | 6.61376e-11 prot_Q9P035 [extracellular] + pmet_HMR_2542 [cytosol] -> H2O [cytosol] + trans,cis,cis,cis-2,13,16,19-docosatetraenoyl-CoA [cytosol] | several | - | HACD3 | -
HMR_2542No2: (No2) | 6.61376e-11 prot_Q9BW72 [extracellular] + pmet_HMR_2542 [cytosol] -> H2O [cytosol] + trans,cis,cis,cis-2,13,16,19-docosatetraenoyl-CoA [cytosol] | several | - | HIGD2A | -
HMR_2542No3: (No3) | 6.61376e-11 prot_B0YJ81 [extracellular] + pmet_HMR_2542 [cytosol] -> H2O [cytosol] + trans,cis,cis,cis-2,13,16,19-docosatetraenoyl-CoA [cytosol] | several | - | HACD1 | -
HMR_2542No4: (No4) | 6.61376e-11 prot_Q5VWC8 [extracellular] + pmet_HMR_2542 [cytosol] -> H2O [cytosol] + trans,cis,cis,cis-2,13,16,19-docosatetraenoyl-CoA [cytosol] | several | - | HACD4 | -
HMR_2542No5: (No5) | 6.61376e-11 prot_Q6Y1H2 [extracellular] + pmet_HMR_2542 [cytosol] -> H2O [cytosol] + trans,cis,cis,cis-2,13,16,19-docosatetraenoyl-CoA [cytosol] | several | - | HACD2 | -
HMR_2543No1: (No1) | 0.00162443 prot_Q9NZ01 [extracellular] + pmet_HMR_2543 [cytosol] -> 13,16,19-docosatrienoyl-CoA [cytosol] + NADP+ [cytosol] | several | - | TECR | -
HMR_2543No2: (No2) | 0.00162443 prot_Q5HYJ1 [extracellular] + pmet_HMR_2543 [cytosol] -> 13,16,19-docosatrienoyl-CoA [cytosol] + NADP+ [cytosol] | several | - | TECRL | -
HMR_2546No1: (No1) | pmet_HMR_2546 [cytosol] + 1.14312e-06 prot_Q9BTZ2 [extracellular] -> 5-oxo-EPE [cytosol] + H+ [cytosol] + NADPH [cytosol] | several | - | DHRS4 | -
HMR_2546No2: (No2) | pmet_HMR_2546 [cytosol] + 1.14312e-06 prot_P16152 [extracellular] -> 5-oxo-EPE [cytosol] + H+ [cytosol] + NADPH [cytosol] | several | - | CBR1 | -
HMR_2546No3: (No3) | pmet_HMR_2546 [cytosol] + 1.14312e-06 prot_O75828 [extracellular] -> 5-oxo-EPE [cytosol] + H+ [cytosol] + NADPH [cytosol] | several | - | CBR3 | -
HMR_2548No1: (No1) | 1.14312e-06 prot_Q9BTZ2 [extracellular] + pmet_HMR_2548 [peroxisome] -> 5-oxo-EPE [peroxisome] + H+ [peroxisome] + NADPH [peroxisome] | several | - | DHRS4 | -
HMR_2548No2: (No2) | 1.14312e-06 prot_P16152 [extracellular] + pmet_HMR_2548 [peroxisome] -> 5-oxo-EPE [peroxisome] + H+ [peroxisome] + NADPH [peroxisome] | several | - | CBR1 | -
HMR_2548No3: (No3) | 1.14312e-06 prot_O75828 [extracellular] + pmet_HMR_2548 [peroxisome] -> 5-oxo-EPE [peroxisome] + H+ [peroxisome] + NADPH [peroxisome] | several | - | CBR3 | -
HMR_2553No1: (No1) | 0.000606502 prot_Q9HBI6 [extracellular] + pmet_HMR_2553 [cytosol] -> 20-hydroxy-LTB5 [cytosol] + H2O [cytosol] + NADP+ [cytosol] | several | - | CYP4F11 | -
HMR_2553No2: (No2) | pmet_HMR_2553 [cytosol] + 0.000108085 prot_Q6NT55 [extracellular] -> 20-hydroxy-LTB5 [cytosol] + H2O [cytosol] + NADP+ [cytosol] | several | - | CYP4F22 | -
HMR_2553No3: (No3) | pmet_HMR_2553 [cytosol] + 0.000606502 prot_P78329 [extracellular] -> 20-hydroxy-LTB5 [cytosol] + H2O [cytosol] + NADP+ [cytosol] | several | - | CYP4F2 | -
HMR_2553No4: (No4) | 2.17865e-05 prot_P98187 [extracellular] + pmet_HMR_2553 [cytosol] -> 20-hydroxy-LTB5 [cytosol] + H2O [cytosol] + NADP+ [cytosol] | several | - | CYP4F8 | -
HMR_2553No5: (No5) | pmet_HMR_2553 [cytosol] + 9.10747e-06 prot_Q08477 [extracellular] -> 20-hydroxy-LTB5 [cytosol] + H2O [cytosol] + NADP+ [cytosol] | several | - | CYP4F3 | -
HMR_2555No1: (No1) | 0.000606502 prot_Q9HBI6 [extracellular] + pmet_HMR_2555 [endoplasmic reticulum] -> 20-hydroxy-LTB5 [endoplasmic reticulum] + H2O [endoplasmic reticulum] + NADP+ [endoplasmic reticulum] | several | - | CYP4F11 | -
HMR_2555No2: (No2) | 0.000108085 prot_Q6NT55 [extracellular] + pmet_HMR_2555 [endoplasmic reticulum] -> 20-hydroxy-LTB5 [endoplasmic reticulum] + H2O [endoplasmic reticulum] + NADP+ [endoplasmic reticulum] | several | - | CYP4F22 | -
HMR_2555No3: (No3) | 0.000606502 prot_P78329 [extracellular] + pmet_HMR_2555 [endoplasmic reticulum] -> 20-hydroxy-LTB5 [endoplasmic reticulum] + H2O [endoplasmic reticulum] + NADP+ [endoplasmic reticulum] | several | - | CYP4F2 | -
HMR_2555No4: (No4) | 2.17865e-05 prot_P98187 [extracellular] + pmet_HMR_2555 [endoplasmic reticulum] -> 20-hydroxy-LTB5 [endoplasmic reticulum] + H2O [endoplasmic reticulum] + NADP+ [endoplasmic reticulum] | several | - | CYP4F8 | -
HMR_2555No5: (No5) | 9.10747e-06 prot_Q08477 [extracellular] + pmet_HMR_2555 [endoplasmic reticulum] -> 20-hydroxy-LTB5 [endoplasmic reticulum] + H2O [endoplasmic reticulum] + NADP+ [endoplasmic reticulum] | several | - | CYP4F3 | -
HMR_2556No1: (No1) | 2.41546e-07 prot_P36269 [extracellular] + pmet_HMR_2556 [cytosol] -> glutamate [cytosol] + leukotriene D5 [cytosol] | several | - | GGT5 | -
HMR_2556No2: (No2) | 2.41546e-07 prot_P19440 [extracellular] + pmet_HMR_2556 [cytosol] -> glutamate [cytosol] + leukotriene D5 [cytosol] | several | - | GGT1 | -
HMR_2556No3: (No3) | 2.41546e-07 prot_Q14390 [extracellular] + pmet_HMR_2556 [cytosol] -> glutamate [cytosol] + leukotriene D5 [cytosol] | several | - | GGTLC2 | -
HMR_2556No4: (No4) | 2.41546e-07 prot_Q9UJ14 [extracellular] + pmet_HMR_2556 [cytosol] -> glutamate [cytosol] + leukotriene D5 [cytosol] | several | - | GGT7 | -
HMR_2556No5: (No5) | 2.41546e-07 prot_P36268 [extracellular] + pmet_HMR_2556 [cytosol] -> glutamate [cytosol] + leukotriene D5 [cytosol] | several | - | ENSG00000133475 | -
HMR_2556No6: (No6) | 2.41546e-07 prot_Q6P531 [extracellular] + pmet_HMR_2556 [cytosol] -> glutamate [cytosol] + leukotriene D5 [cytosol] | several | - | GGT6 | -
HMR_2557No1: (No1) | pmet_HMR_2557 [cytosol] + 5.26593e-08 prot_P35354 [extracellular] -> 15(R)-HpEPE [cytosol] | several | - | PTGS2 | -
HMR_2557No2: (No2) | pmet_HMR_2557 [cytosol] + 5.26593e-08 prot_P23219 [extracellular] -> 15(R)-HpEPE [cytosol] | several | - | PTGS1 | -
HMR_2562No1: (No1) | 5.55556e-05 prot_P34913 [extracellular] + pmet_HMR_2562 [cytosol] -> 15-epi-lipoxin B5 [cytosol] | several | - | EPHX2 | -
HMR_2562No2: (No2) | 0.000207452 prot_P07099 [extracellular] + pmet_HMR_2562 [cytosol] -> 15-epi-lipoxin B5 [cytosol] | several | - | EPHX1 | -
HMR_2563No1: (No1) | 5.55556e-05 prot_P34913 [extracellular] + pmet_HMR_2563 [cytosol] -> 15-epi-lipoxin A5 [cytosol] + H+ [cytosol] | several | - | EPHX2 | -
HMR_2563No2: (No2) | 0.000207452 prot_P07099 [extracellular] + pmet_HMR_2563 [cytosol] -> 15-epi-lipoxin A5 [cytosol] + H+ [cytosol] | several | - | EPHX1 | -
HMR_2566No1: (No1) | 5.26593e-08 prot_P35354 [extracellular] + pmet_HMR_2566 [nucleus] -> 15(R)-HpEPE [nucleus] | several | - | PTGS2 | -
HMR_2566No2: (No2) | 5.26593e-08 prot_P23219 [extracellular] + pmet_HMR_2566 [nucleus] -> 15(R)-HpEPE [nucleus] | several | - | PTGS1 | -
HMR_2570No1: (No1) | 5.26593e-08 prot_P35354 [extracellular] + pmet_HMR_2570 [endoplasmic reticulum] -> 15(R)-HpEPE [endoplasmic reticulum] | several | - | PTGS2 | -
HMR_2570No2: (No2) | 5.26593e-08 prot_P23219 [extracellular] + pmet_HMR_2570 [endoplasmic reticulum] -> 15(R)-HpEPE [endoplasmic reticulum] | several | - | PTGS1 | -
HMR_2573No1: (No1) | 5.55556e-05 prot_P34913 [extracellular] + pmet_HMR_2573 [endoplasmic reticulum] -> 15-epi-lipoxin A5 [endoplasmic reticulum] + H+ [endoplasmic reticulum] | several | - | EPHX2 | -
HMR_2573No2: (No2) | 0.000207452 prot_P07099 [extracellular] + pmet_HMR_2573 [endoplasmic reticulum] -> 15-epi-lipoxin A5 [endoplasmic reticulum] + H+ [endoplasmic reticulum] | several | - | EPHX1 | -
HMR_2574No1: (No1) | 5.55556e-05 prot_P34913 [extracellular] + pmet_HMR_2574 [endoplasmic reticulum] -> 15-epi-lipoxin B5 [endoplasmic reticulum] | several | - | EPHX2 | -
HMR_2574No2: (No2) | 0.000207452 prot_P07099 [extracellular] + pmet_HMR_2574 [endoplasmic reticulum] -> 15-epi-lipoxin B5 [endoplasmic reticulum] | several | - | EPHX1 | -
HMR_2576No1: (No1) | 5.26593e-08 prot_P35354 [extracellular] + pmet_HMR_2576 [peroxisome] -> 15(R)-HpEPE [peroxisome] | several | - | PTGS2 | -
HMR_2576No2: (No2) | 5.26593e-08 prot_P23219 [extracellular] + pmet_HMR_2576 [peroxisome] -> 15(R)-HpEPE [peroxisome] | several | - | PTGS1 | -
HMR_2579No1: (No1) | 5.55556e-05 prot_P34913 [extracellular] + pmet_HMR_2579 [peroxisome] -> 15-epi-lipoxin A5 [peroxisome] + H+ [peroxisome] | several | - | EPHX2 | -
HMR_2579No2: (No2) | 0.000207452 prot_P07099 [extracellular] + pmet_HMR_2579 [peroxisome] -> 15-epi-lipoxin A5 [peroxisome] + H+ [peroxisome] | several | - | EPHX1 | -
HMR_2580No1: (No1) | 5.55556e-05 prot_P34913 [extracellular] + pmet_HMR_2580 [peroxisome] -> 15-epi-lipoxin B5 [peroxisome] | several | - | EPHX2 | -
HMR_2580No2: (No2) | 0.000207452 prot_P07099 [extracellular] + pmet_HMR_2580 [peroxisome] -> 15-epi-lipoxin B5 [peroxisome] | several | - | EPHX1 | -
HMR_2581No1: (No1) | 5.26593e-08 prot_P35354 [extracellular] + pmet_HMR_2581 [cytosol] -> H2O [cytosol] + NADP+ [cytosol] + PGH3 [cytosol] | several | - | PTGS2 | -
HMR_2581No2: (No2) | 5.26593e-08 prot_P23219 [extracellular] + pmet_HMR_2581 [cytosol] -> H2O [cytosol] + NADP+ [cytosol] + PGH3 [cytosol] | several | - | PTGS1 | -
HMR_2581No3: (No3) | pmet_HMR_2581 [cytosol] + 5.26593e-08 prot_Q99426 [extracellular] -> H2O [cytosol] + NADP+ [cytosol] + PGH3 [cytosol] | several | - | TBCB | -
HMR_2582No1: (No1) | 5.26593e-08 prot_P35354 [extracellular] + pmet_HMR_2582 [nucleus] -> H2O [nucleus] + NADP+ [nucleus] + PGH3 [nucleus] | several | - | PTGS2 | -
HMR_2582No2: (No2) | 5.26593e-08 prot_P23219 [extracellular] + pmet_HMR_2582 [nucleus] -> H2O [nucleus] + NADP+ [nucleus] + PGH3 [nucleus] | several | - | PTGS1 | -
HMR_2582No3: (No3) | 5.26593e-08 prot_Q99426 [extracellular] + pmet_HMR_2582 [nucleus] -> H2O [nucleus] + NADP+ [nucleus] + PGH3 [nucleus] | several | - | TBCB | -
HMR_2583No1: (No1) | pmet_HMR_2583 [cytosol] + 3.7037e-06 prot_Q15185 [extracellular] -> prostaglandin E3 [cytosol] | several | - | PTGES3 | -
HMR_2583No2: (No2) | pmet_HMR_2583 [cytosol] + 3.7037e-06 prot_Q9H7Z7 [extracellular] -> prostaglandin E3 [cytosol] | several | - | PTGES2 | -
HMR_2583No3: (No3) | pmet_HMR_2583 [cytosol] + 3.7037e-06 prot_O14684 [extracellular] -> prostaglandin E3 [cytosol] | several | - | PTGES | -
HMR_2584No1: (No1) | 3.7037e-06 prot_Q15185 [extracellular] + pmet_HMR_2584 [nucleus] -> prostaglandin E3 [nucleus] | several | - | PTGES3 | -
HMR_2584No2: (No2) | 3.7037e-06 prot_Q9H7Z7 [extracellular] + pmet_HMR_2584 [nucleus] -> prostaglandin E3 [nucleus] | several | - | PTGES2 | -
HMR_2584No3: (No3) | 3.7037e-06 prot_O14684 [extracellular] + pmet_HMR_2584 [nucleus] -> prostaglandin E3 [nucleus] | several | - | PTGES | -
HMR_2368No1: (No1) | 0.00734085 prot_O95864 [extracellular] + pmet_HMR_2368 [cytosol] -> gamma-linolenoyl-CoA [cytosol] + 2 H2O [cytosol] + NADP+ [cytosol] | several | - | FADS2 | -
HMR_2368No2: (No2) | 0.000793651 prot_O60427 [extracellular] + pmet_HMR_2368 [cytosol] -> gamma-linolenoyl-CoA [cytosol] + 2 H2O [cytosol] + NADP+ [cytosol] | several | - | FADS1 | -
HMR_2368No3: (No3) | 0.000793651 prot_Q9Y5Q0 [extracellular] + pmet_HMR_2368 [cytosol] -> gamma-linolenoyl-CoA [cytosol] + 2 H2O [cytosol] + NADP+ [cytosol] | several | - | FADS3 | -
HMR_2371No1: (No1) | 0.000102881 prot_Q9NYP7 [extracellular] + pmet_HMR_2371 [cytosol] -> 3-oxo-dihomo-gamma-linolenoyl-CoA [cytosol] + CO2 [cytosol] + CoA [cytosol] | several | - | ELOVL5 | -
HMR_2371No2: (No2) | 0.000102881 prot_Q9BW60 [extracellular] + pmet_HMR_2371 [cytosol] -> 3-oxo-dihomo-gamma-linolenoyl-CoA [cytosol] + CO2 [cytosol] + CoA [cytosol] | several | - | ELOVL1 | -
HMR_2371No3: (No3) | 0.000102881 prot_Q9GZR5 [extracellular] + pmet_HMR_2371 [cytosol] -> 3-oxo-dihomo-gamma-linolenoyl-CoA [cytosol] + CO2 [cytosol] + CoA [cytosol] | several | - | ELOVL4 | -
HMR_2371No4: (No4) | 0.000102881 prot_Q9HB03 [extracellular] + pmet_HMR_2371 [cytosol] -> 3-oxo-dihomo-gamma-linolenoyl-CoA [cytosol] + CO2 [cytosol] + CoA [cytosol] | several | - | ELOVL3 | -
HMR_2371No5: (No5) | 0.000102881 prot_A1L3X0 [extracellular] + pmet_HMR_2371 [cytosol] -> 3-oxo-dihomo-gamma-linolenoyl-CoA [cytosol] + CO2 [cytosol] + CoA [cytosol] | several | - | ELOVL7 | -
HMR_2371No6: (No6) | 0.000102881 prot_Q9H5J4 [extracellular] + pmet_HMR_2371 [cytosol] -> 3-oxo-dihomo-gamma-linolenoyl-CoA [cytosol] + CO2 [cytosol] + CoA [cytosol] | several | - | ELOVL6 | -
HMR_2371No7: (No7) | 0.000102881 prot_Q9NXB9 [extracellular] + pmet_HMR_2371 [cytosol] -> 3-oxo-dihomo-gamma-linolenoyl-CoA [cytosol] + CO2 [cytosol] + CoA [cytosol] | several | - | ELOVL2 | -
HMR_2378No1: (No1) | 0.00162443 prot_Q9NZ01 [extracellular] + pmet_HMR_2378 [cytosol] -> dihomo-gamma-linolenoyl-CoA [cytosol] + NADP+ [cytosol] | several | - | TECR | -
HMR_2378No2: (No2) | 0.00162443 prot_Q5HYJ1 [extracellular] + pmet_HMR_2378 [cytosol] -> dihomo-gamma-linolenoyl-CoA [cytosol] + NADP+ [cytosol] | several | - | TECRL | -
HMR_2380No1: (No1) | 0.00734085 prot_O95864 [extracellular] + pmet_HMR_2380 [cytosol] -> arachidonyl-CoA [cytosol] + 2 H2O [cytosol] + NADP+ [cytosol] | several | - | FADS2 | -
HMR_2380No2: (No2) | 0.000793651 prot_O60427 [extracellular] + pmet_HMR_2380 [cytosol] -> arachidonyl-CoA [cytosol] + 2 H2O [cytosol] + NADP+ [cytosol] | several | - | FADS1 | -
HMR_2380No3: (No3) | 0.000793651 prot_Q9Y5Q0 [extracellular] + pmet_HMR_2380 [cytosol] -> arachidonyl-CoA [cytosol] + 2 H2O [cytosol] + NADP+ [cytosol] | several | - | FADS3 | -
HMR_2383No1: (No1) | 0.000102881 prot_Q9NYP7 [extracellular] + pmet_HMR_2383 [cytosol] -> 3-oxo-docosa-7,10,13,16-all-cis-tetraenoyl-CoA [cytosol] + CO2 [cytosol] + CoA [cytosol] | several | - | ELOVL5 | -
HMR_2383No2: (No2) | 0.000102881 prot_Q9BW60 [extracellular] + pmet_HMR_2383 [cytosol] -> 3-oxo-docosa-7,10,13,16-all-cis-tetraenoyl-CoA [cytosol] + CO2 [cytosol] + CoA [cytosol] | several | - | ELOVL1 | -
HMR_2383No3: (No3) | 0.000102881 prot_Q9GZR5 [extracellular] + pmet_HMR_2383 [cytosol] -> 3-oxo-docosa-7,10,13,16-all-cis-tetraenoyl-CoA [cytosol] + CO2 [cytosol] + CoA [cytosol] | several | - | ELOVL4 | -
HMR_2383No4: (No4) | 0.000102881 prot_Q9HB03 [extracellular] + pmet_HMR_2383 [cytosol] -> 3-oxo-docosa-7,10,13,16-all-cis-tetraenoyl-CoA [cytosol] + CO2 [cytosol] + CoA [cytosol] | several | - | ELOVL3 | -
HMR_2383No5: (No5) | 0.000102881 prot_A1L3X0 [extracellular] + pmet_HMR_2383 [cytosol] -> 3-oxo-docosa-7,10,13,16-all-cis-tetraenoyl-CoA [cytosol] + CO2 [cytosol] + CoA [cytosol] | several | - | ELOVL7 | -
HMR_2383No6: (No6) | 0.000102881 prot_Q9H5J4 [extracellular] + pmet_HMR_2383 [cytosol] -> 3-oxo-docosa-7,10,13,16-all-cis-tetraenoyl-CoA [cytosol] + CO2 [cytosol] + CoA [cytosol] | several | - | ELOVL6 | -
HMR_2383No7: (No7) | 0.000102881 prot_Q9NXB9 [extracellular] + pmet_HMR_2383 [cytosol] -> 3-oxo-docosa-7,10,13,16-all-cis-tetraenoyl-CoA [cytosol] + CO2 [cytosol] + CoA [cytosol] | several | - | ELOVL2 | -
HMR_2389No1: (No1) | 6.61376e-11 prot_Q9P035 [extracellular] + pmet_HMR_2389 [cytosol] -> (2E,7Z,10Z,13Z,16Z)-docosapentaenoyl-CoA [cytosol] + H2O [cytosol] | several | - | HACD3 | -
HMR_2389No2: (No2) | 6.61376e-11 prot_Q9BW72 [extracellular] + pmet_HMR_2389 [cytosol] -> (2E,7Z,10Z,13Z,16Z)-docosapentaenoyl-CoA [cytosol] + H2O [cytosol] | several | - | HIGD2A | -
HMR_2389No3: (No3) | 6.61376e-11 prot_B0YJ81 [extracellular] + pmet_HMR_2389 [cytosol] -> (2E,7Z,10Z,13Z,16Z)-docosapentaenoyl-CoA [cytosol] + H2O [cytosol] | several | - | HACD1 | -
HMR_2389No4: (No4) | 6.61376e-11 prot_Q5VWC8 [extracellular] + pmet_HMR_2389 [cytosol] -> (2E,7Z,10Z,13Z,16Z)-docosapentaenoyl-CoA [cytosol] + H2O [cytosol] | several | - | HACD4 | -
HMR_2389No5: (No5) | 6.61376e-11 prot_Q6Y1H2 [extracellular] + pmet_HMR_2389 [cytosol] -> (2E,7Z,10Z,13Z,16Z)-docosapentaenoyl-CoA [cytosol] + H2O [cytosol] | several | - | HACD2 | -
HMR_2399No1: (No1) | 6.61376e-11 prot_Q9P035 [extracellular] + pmet_HMR_2399 [cytosol] -> 2-trans-9,12,15,18-all-cis-tetracosapentaenoyl-CoA [cytosol] + H2O [cytosol] | several | - | HACD3 | -
HMR_2399No2: (No2) | 6.61376e-11 prot_Q9BW72 [extracellular] + pmet_HMR_2399 [cytosol] -> 2-trans-9,12,15,18-all-cis-tetracosapentaenoyl-CoA [cytosol] + H2O [cytosol] | several | - | HIGD2A | -
HMR_2399No3: (No3) | 6.61376e-11 prot_B0YJ81 [extracellular] + pmet_HMR_2399 [cytosol] -> 2-trans-9,12,15,18-all-cis-tetracosapentaenoyl-CoA [cytosol] + H2O [cytosol] | several | - | HACD1 | -
HMR_2399No4: (No4) | 6.61376e-11 prot_Q5VWC8 [extracellular] + pmet_HMR_2399 [cytosol] -> 2-trans-9,12,15,18-all-cis-tetracosapentaenoyl-CoA [cytosol] + H2O [cytosol] | several | - | HACD4 | -
HMR_2399No5: (No5) | 6.61376e-11 prot_Q6Y1H2 [extracellular] + pmet_HMR_2399 [cytosol] -> 2-trans-9,12,15,18-all-cis-tetracosapentaenoyl-CoA [cytosol] + H2O [cytosol] | several | - | HACD2 | -
HMR_2401No1: (No1) | 0.00162443 prot_Q9NZ01 [extracellular] + pmet_HMR_2401 [cytosol] -> (9Z,12Z,15Z,18Z)-tetracosatetraenoyl-CoA [cytosol] + NADP+ [cytosol] | several | - | TECR | -
HMR_2401No2: (No2) | 0.00162443 prot_Q5HYJ1 [extracellular] + pmet_HMR_2401 [cytosol] -> (9Z,12Z,15Z,18Z)-tetracosatetraenoyl-CoA [cytosol] + NADP+ [cytosol] | several | - | TECRL | -
HMR_2408No1: (No1) | 12.8601 prot_O15254 [extracellular] + pmet_HMR_2408 [peroxisome] -> H2O2 [peroxisome] + trans-2-all-cis-6,9,12,15,18-tetracosahexaenoyl-CoA [peroxisome] | several | - | ACOX3 | -
HMR_2408No2: (No2) | 12.8601 prot_Q15067 [extracellular] + pmet_HMR_2408 [peroxisome] -> H2O2 [peroxisome] + trans-2-all-cis-6,9,12,15,18-tetracosahexaenoyl-CoA [peroxisome] | several | - | ACOX1 | -
HMR_2410No1: (No1) | 1.52877e-07 prot_Q08426 [extracellular] + pmet_HMR_2410 [peroxisome] -> 3-oxo-all-cis-6,9,12,15,18-tetracosapentaenoyl-CoA [peroxisome] + H+ [peroxisome] + NADH [peroxisome] | several | - | EHHADH | -
HMR_2410No2: (No2) | 1.41723e-06 prot_P51659 [extracellular] + pmet_HMR_2410 [peroxisome] -> 3-oxo-all-cis-6,9,12,15,18-tetracosapentaenoyl-CoA [peroxisome] + H+ [peroxisome] + NADH [peroxisome] | several | - | HSD17B4 | -
HMR_2415No1: (No1) | 0.000102881 prot_Q9NYP7 [extracellular] + pmet_HMR_2415 [cytosol] -> 3-oxo-docosa-cis,cis,cis-10,13,16-trienoyl-CoA [cytosol] + CO2 [cytosol] + CoA [cytosol] | several | - | ELOVL5 | -
HMR_2415No2: (No2) | 0.000102881 prot_Q9BW60 [extracellular] + pmet_HMR_2415 [cytosol] -> 3-oxo-docosa-cis,cis,cis-10,13,16-trienoyl-CoA [cytosol] + CO2 [cytosol] + CoA [cytosol] | several | - | ELOVL1 | -
HMR_2415No3: (No3) | 0.000102881 prot_Q9GZR5 [extracellular] + pmet_HMR_2415 [cytosol] -> 3-oxo-docosa-cis,cis,cis-10,13,16-trienoyl-CoA [cytosol] + CO2 [cytosol] + CoA [cytosol] | several | - | ELOVL4 | -
HMR_2415No4: (No4) | 0.000102881 prot_Q9HB03 [extracellular] + pmet_HMR_2415 [cytosol] -> 3-oxo-docosa-cis,cis,cis-10,13,16-trienoyl-CoA [cytosol] + CO2 [cytosol] + CoA [cytosol] | several | - | ELOVL3 | -
HMR_2415No5: (No5) | 0.000102881 prot_A1L3X0 [extracellular] + pmet_HMR_2415 [cytosol] -> 3-oxo-docosa-cis,cis,cis-10,13,16-trienoyl-CoA [cytosol] + CO2 [cytosol] + CoA [cytosol] | several | - | ELOVL7 | -
HMR_2415No6: (No6) | 0.000102881 prot_Q9H5J4 [extracellular] + pmet_HMR_2415 [cytosol] -> 3-oxo-docosa-cis,cis,cis-10,13,16-trienoyl-CoA [cytosol] + CO2 [cytosol] + CoA [cytosol] | several | - | ELOVL6 | -
HMR_2415No7: (No7) | 0.000102881 prot_Q9NXB9 [extracellular] + pmet_HMR_2415 [cytosol] -> 3-oxo-docosa-cis,cis,cis-10,13,16-trienoyl-CoA [cytosol] + CO2 [cytosol] + CoA [cytosol] | several | - | ELOVL2 | -
HMR_2419No1: (No1) | 6.61376e-11 prot_Q9P035 [extracellular] + pmet_HMR_2419 [cytosol] -> H2O [cytosol] + trans,cis,cis,cis-2,10,13,16-docosatetraenoyl-CoA [cytosol] | several | - | HACD3 | -
HMR_2419No2: (No2) | 6.61376e-11 prot_Q9BW72 [extracellular] + pmet_HMR_2419 [cytosol] -> H2O [cytosol] + trans,cis,cis,cis-2,10,13,16-docosatetraenoyl-CoA [cytosol] | several | - | HIGD2A | -
HMR_2419No3: (No3) | 6.61376e-11 prot_B0YJ81 [extracellular] + pmet_HMR_2419 [cytosol] -> H2O [cytosol] + trans,cis,cis,cis-2,10,13,16-docosatetraenoyl-CoA [cytosol] | several | - | HACD1 | -
HMR_2419No4: (No4) | 6.61376e-11 prot_Q5VWC8 [extracellular] + pmet_HMR_2419 [cytosol] -> H2O [cytosol] + trans,cis,cis,cis-2,10,13,16-docosatetraenoyl-CoA [cytosol] | several | - | HACD4 | -
HMR_2419No5: (No5) | 6.61376e-11 prot_Q6Y1H2 [extracellular] + pmet_HMR_2419 [cytosol] -> H2O [cytosol] + trans,cis,cis,cis-2,10,13,16-docosatetraenoyl-CoA [cytosol] | several | - | HACD2 | -
HMR_2421No1: (No1) | 0.00162443 prot_Q9NZ01 [extracellular] + pmet_HMR_2421 [cytosol] -> 10,13,16-docosatrienoyl-CoA [cytosol] + NADP+ [cytosol] | several | - | TECR | -
HMR_2421No2: (No2) | 0.00162443 prot_Q5HYJ1 [extracellular] + pmet_HMR_2421 [cytosol] -> 10,13,16-docosatrienoyl-CoA [cytosol] + NADP+ [cytosol] | several | - | TECRL | -
HMR_2423No1: (No1) | 0.000102881 prot_Q9NYP7 [extracellular] + pmet_HMR_2423 [cytosol] -> 3-oxoeicosa-cis,cis-11,14-dienoyl-CoA [cytosol] + CO2 [cytosol] + CoA [cytosol] | several | - | ELOVL5 | -
HMR_2423No2: (No2) | 0.000102881 prot_Q9BW60 [extracellular] + pmet_HMR_2423 [cytosol] -> 3-oxoeicosa-cis,cis-11,14-dienoyl-CoA [cytosol] + CO2 [cytosol] + CoA [cytosol] | several | - | ELOVL1 | -
HMR_2423No3: (No3) | 0.000102881 prot_Q9GZR5 [extracellular] + pmet_HMR_2423 [cytosol] -> 3-oxoeicosa-cis,cis-11,14-dienoyl-CoA [cytosol] + CO2 [cytosol] + CoA [cytosol] | several | - | ELOVL4 | -
HMR_2423No4: (No4) | 0.000102881 prot_Q9HB03 [extracellular] + pmet_HMR_2423 [cytosol] -> 3-oxoeicosa-cis,cis-11,14-dienoyl-CoA [cytosol] + CO2 [cytosol] + CoA [cytosol] | several | - | ELOVL3 | -
HMR_2423No5: (No5) | 0.000102881 prot_A1L3X0 [extracellular] + pmet_HMR_2423 [cytosol] -> 3-oxoeicosa-cis,cis-11,14-dienoyl-CoA [cytosol] + CO2 [cytosol] + CoA [cytosol] | several | - | ELOVL7 | -
HMR_2423No6: (No6) | 0.000102881 prot_Q9H5J4 [extracellular] + pmet_HMR_2423 [cytosol] -> 3-oxoeicosa-cis,cis-11,14-dienoyl-CoA [cytosol] + CO2 [cytosol] + CoA [cytosol] | several | - | ELOVL6 | -
HMR_2423No7: (No7) | 0.000102881 prot_Q9NXB9 [extracellular] + pmet_HMR_2423 [cytosol] -> 3-oxoeicosa-cis,cis-11,14-dienoyl-CoA [cytosol] + CO2 [cytosol] + CoA [cytosol] | several | - | ELOVL2 | -
HMR_2428No1: (No1) | 6.61376e-11 prot_Q9P035 [extracellular] + pmet_HMR_2428 [cytosol] -> H2O [cytosol] + trans,cis,cis-2,11,14-eicosatrienoyl-CoA [cytosol] | several | - | HACD3 | -
HMR_2428No2: (No2) | 6.61376e-11 prot_Q9BW72 [extracellular] + pmet_HMR_2428 [cytosol] -> H2O [cytosol] + trans,cis,cis-2,11,14-eicosatrienoyl-CoA [cytosol] | several | - | HIGD2A | -
HMR_2428No3: (No3) | 6.61376e-11 prot_B0YJ81 [extracellular] + pmet_HMR_2428 [cytosol] -> H2O [cytosol] + trans,cis,cis-2,11,14-eicosatrienoyl-CoA [cytosol] | several | - | HACD1 | -
HMR_2428No4: (No4) | 6.61376e-11 prot_Q5VWC8 [extracellular] + pmet_HMR_2428 [cytosol] -> H2O [cytosol] + trans,cis,cis-2,11,14-eicosatrienoyl-CoA [cytosol] | several | - | HACD4 | -
HMR_2428No5: (No5) | 6.61376e-11 prot_Q6Y1H2 [extracellular] + pmet_HMR_2428 [cytosol] -> H2O [cytosol] + trans,cis,cis-2,11,14-eicosatrienoyl-CoA [cytosol] | several | - | HACD2 | -
HMR_2430No1: (No1) | 0.00162443 prot_Q9NZ01 [extracellular] + pmet_HMR_2430 [cytosol] -> (11Z,14Z)-eicosadienoyl-CoA [cytosol] + NADP+ [cytosol] | several | - | TECR | -
HMR_2430No2: (No2) | 0.00162443 prot_Q5HYJ1 [extracellular] + pmet_HMR_2430 [cytosol] -> (11Z,14Z)-eicosadienoyl-CoA [cytosol] + NADP+ [cytosol] | several | - | TECRL | -
HMR_2433No1: (No1) | 0.000102881 prot_Q9NYP7 [extracellular] + pmet_HMR_2433 [cytosol] -> 3-oxodocasa-cis,cis-13,16-dienoyl-CoA [cytosol] + CO2 [cytosol] + CoA [cytosol] | several | - | ELOVL5 | -
HMR_2433No2: (No2) | 0.000102881 prot_Q9BW60 [extracellular] + pmet_HMR_2433 [cytosol] -> 3-oxodocasa-cis,cis-13,16-dienoyl-CoA [cytosol] + CO2 [cytosol] + CoA [cytosol] | several | - | ELOVL1 | -
HMR_2433No3: (No3) | 0.000102881 prot_Q9GZR5 [extracellular] + pmet_HMR_2433 [cytosol] -> 3-oxodocasa-cis,cis-13,16-dienoyl-CoA [cytosol] + CO2 [cytosol] + CoA [cytosol] | several | - | ELOVL4 | -
HMR_2433No4: (No4) | 0.000102881 prot_Q9HB03 [extracellular] + pmet_HMR_2433 [cytosol] -> 3-oxodocasa-cis,cis-13,16-dienoyl-CoA [cytosol] + CO2 [cytosol] + CoA [cytosol] | several | - | ELOVL3 | -
HMR_2433No5: (No5) | 0.000102881 prot_A1L3X0 [extracellular] + pmet_HMR_2433 [cytosol] -> 3-oxodocasa-cis,cis-13,16-dienoyl-CoA [cytosol] + CO2 [cytosol] + CoA [cytosol] | several | - | ELOVL7 | -
HMR_2433No6: (No6) | 0.000102881 prot_Q9H5J4 [extracellular] + pmet_HMR_2433 [cytosol] -> 3-oxodocasa-cis,cis-13,16-dienoyl-CoA [cytosol] + CO2 [cytosol] + CoA [cytosol] | several | - | ELOVL6 | -
HMR_2433No7: (No7) | 0.000102881 prot_Q9NXB9 [extracellular] + pmet_HMR_2433 [cytosol] -> 3-oxodocasa-cis,cis-13,16-dienoyl-CoA [cytosol] + CO2 [cytosol] + CoA [cytosol] | several | - | ELOVL2 | -
HMR_2435No1: (No1) | 6.61376e-11 prot_Q9P035 [extracellular] + pmet_HMR_2435 [cytosol] -> H2O [cytosol] + trans,cis,cis-2,13,16-docasatrienoyl-CoA [cytosol] | several | - | HACD3 | -
HMR_2435No2: (No2) | 6.61376e-11 prot_Q9BW72 [extracellular] + pmet_HMR_2435 [cytosol] -> H2O [cytosol] + trans,cis,cis-2,13,16-docasatrienoyl-CoA [cytosol] | several | - | HIGD2A | -
HMR_2435No3: (No3) | 6.61376e-11 prot_B0YJ81 [extracellular] + pmet_HMR_2435 [cytosol] -> H2O [cytosol] + trans,cis,cis-2,13,16-docasatrienoyl-CoA [cytosol] | several | - | HACD1 | -
HMR_2435No4: (No4) | 6.61376e-11 prot_Q5VWC8 [extracellular] + pmet_HMR_2435 [cytosol] -> H2O [cytosol] + trans,cis,cis-2,13,16-docasatrienoyl-CoA [cytosol] | several | - | HACD4 | -